EMBL GEMs Tannerella forsythia 92A2: Amino Acid Metabolism
Organism: Tannerella forsythia 92A2
3 reactions and 2 genes.
The model file names no subsystems; reactions are grouped by the subsystem or pathway that their identifiers have in BiGG, VMH, KEGG or MetaCyc, so a group may be only a fragment of its pathway.

1. Carboxyspermidine dehydrogenase, EC 1.5.1.43
   L-Aspartate 4-semialdehyde + H+ + NADPH + Putrescine => H2O + NADP+ + Carboxyspermidine  (cytosol)
   Genes: BFO_RS10580

2. Carboxynorspermidine decarboxylase, EC 4.1.1.96
   H+ + Carboxyspermidine => CO2 + Spermidine  (cytosol)
   Genes: nspC

3. Pyridoxal-5-phosphate synthase
   Glyceraldehyde 3-phosphate + L-Glutamine + Alpha-D-Ribose 5-phosphate => L-Glutamate + H+ + 3 H2O + Phosphate + Pyridoxal 5'-phosphate  (cytosol)